One subsystem of Genome-scale model of Yarrowia lipolytica W29 (yhong075-sketch/iyali26_gem), a genome-scale metabolic model of Yarrowia lipolytica: 10 reactions and 8 genes.

1. ATP phosphoribosyltransferase, EC 2.4.2.17
   ATP + PRPP -> diphosphate + 5-phosphoribosyl-ATP + H+_p+1  (cytoplasm)
   Genes: COBRAProtein191 [YALI1C06626g]

2. histidinol-phosphatase, EC 3.1.3.15
   H2O + L-histidinol phosphate + H+_p+1 -> phosphate + L-histidinol  (cytoplasm)
   Genes: YALI1_E05963g [YALI1E05963g]

3. histidinol dehydrogenase, EC 1.1.1.23
   H2O + 2 NAD + L-histidinol -> 2 NADH + L-histidine + H+_p+1  (cytoplasm)
   Genes: COBRAProtein416 [YALI1A15879g]

4. histidinol-phosphate transaminase, EC 2.6.1.9
   L-glutamate + 3-(imidazol-4-yl)-2-oxopropyl dihydrogen phosphate + 2 H+_p+1 -> 2-oxoglutarate + L-histidinol phosphate  (cytoplasm)
   Genes: COBRAProtein418 [YALI1E01793g]

5. Imidazole-glycerol-3-phosphate synthase, EC 2.4.2.-, 3.5.1.2
   5-[(5-phospho-1-deoxy-D-ribulos-1-ylamino)methylideneamino]-1-(5-phospho-D-ribosyl)imidazole-4-carboxamide + L-glutamine + 2 H+_p+1 -> L-glutamate + AICAR + D-erythro-1-(imidazol-4-yl)glycerol 3-phosphate  (cytoplasm)
   Genes: YALI1_C09467g [YALI1C09467g]

6. imidazoleglycerol-phosphate dehydratase, EC 4.2.1.19
   D-erythro-1-(imidazol-4-yl)glycerol 3-phosphate -> H2O + 3-(imidazol-4-yl)-2-oxopropyl dihydrogen phosphate + 2 H+_p+1  (cytoplasm)
   Genes: YALI1_E40305g [YALI1E40305g]

7. phosphoribosyl-ATP pyrophosphatase, EC 3.6.1.31
   H2O + 5-phosphoribosyl-ATP + 6 H+_p+1 -> diphosphate + 1-(5-phosphoribosyl)-5'-AMP  (cytoplasm)
   Genes: COBRAProtein416 [YALI1A15879g]

8. phosphoribosyl-AMP cyclohydrolase, EC 3.5.4.19
   H2O + 1-(5-phosphoribosyl)-5'-AMP -> 1-(5-phospho-D-ribosyl)-5-[(5-phospho-D-ribosylamino)methylideneamino]imidazole-4-carboxamide + 4 H+_p+1  (cytoplasm)
   Genes: COBRAProtein416 [YALI1A15879g]

9. 1-(5-phosphoribosyl)-5-[(5-phosphoribosylamino)methylideneamino)imidazole-4-carboxamide isomerase, EC 5.3.1.16
   1-(5-phospho-D-ribosyl)-5-[(5-phospho-D-ribosylamino)methylideneamino]imidazole-4-carboxamide -> 5-[(5-phospho-1-deoxy-D-ribulos-1-ylamino)methylideneamino]-1-(5-phospho-D-ribosyl)imidazole-4-carboxamide  (cytoplasm)
   Genes: COBRAProtein7 [YALI1F07827g]

10. hnRNP arginine N-methyltransferase, EC 2.1.1.-
   S-adenosyl-L-methionine + L-histidine -> S-adenosyl-L-homocysteine + N(pros)-methyl-L-histidine + H+_p+1  (cytoplasm)
   Genes: YALI1_E21983g [YALI1E21983g]

Genes: COBRAProtein7, COBRAProtein191, COBRAProtein416, YALI1_E05963g, COBRAProtein418, YALI1_E21983g, YALI1_C09467g, YALI1_E40305g

Subsystem: Histidine metabolism